One subsystem of Rickettsia_prowazekii_str._Madrid_E_SEED_model (dengxiao01/model_contorl), a genome-scale metabolic model of Rickettsia prowazekii str. Madrid E: 3 reactions and 3 genes.
The model file names no subsystems; reactions are grouped by the subsystem or pathway that their identifiers have in BiGG, VMH, KEGG or MetaCyc, so a group may be only a fragment of its pathway.

1. mnxr145703c3, EC 5.4.2.2, 5.4.2.8
   alpha-D-mannose 6-phosphate <=> alpha-D-mannose 1-phosphate  (cytoplasm)
   Genes: peg.489

2. mnxr95132c3, EC 5.3.1.13
   D-arabinose 5-phosphate <=> D-ribulose 5-phosphate  (cytoplasm)
   Genes: peg.485

3. mnxr99877c3, EC 1.1.1.49, 1.1.1.8, 1.1.1.94, 1.3.1.20
   H(+) + NADPH + dihydroxyacetone phosphate <=> NADP(+) + sn-glycerol 3-phosphate  (cytoplasm)
   Genes: peg.427

Genes: peg.489, peg.485, peg.427

Subsystem: Alternate Carbon Metabolism